Pathway: Biosynthesis of secondary metabolites - Glaesserella sp. 15-184 (part 1 of 2)
KEGG pathway gle01110
Organism: Glaesserella sp. 15-184 (Prokaryotes > Bacteria > other Gammaproteobacteria > Glaesserella)
Genes are placed on KEGG's reference pathway by orthology. The organism may not use every step.
Only part of this genome's gene assignments is listed here.
Class: Pathway map

## Valine/isoleucine biosynthesis, pyruvate => valine / 2-oxobutanoate => isoleucine (module M00019, complete in this genome)
1. Pyruvate <=> (S)-2-Acetolactate. (S)-2-Acetolactate + CO2 <=> 2 Pyruvate (R00226, EC 2.2.1.6). Catalysed by acetolactate synthase I/II/III large subunit: CJD39_00200, CJD39_03270; acetolactate synthase I/III small subunit: CJD39_03265; acetolactate synthase II small subunit: CJD39_00205.
2. (S)-2-Acetolactate <=> 3-Hydroxy-3-methyl-2-oxobutanoic acid (R05071, EC 1.1.1.86). Catalysed by ketol-acid reductoisomerase: CJD39_10485.
3. 3-Hydroxy-3-methyl-2-oxobutanoic acid <=> (R)-2,3-Dihydroxy-3-methylbutanoate. (R)-2,3-Dihydroxy-3-methylbutanoate + NADP+ <=> 3-Hydroxy-3-methyl-2-oxobutanoic acid + NADPH + H+ (R04440, EC 1.1.1.86). Catalysed by ketol-acid reductoisomerase: CJD39_10485.
- Alternative to steps 2-3: (S)-2-Acetolactate => (R)-2,3-Dihydroxy-3-methylbutanoate. (R)-2,3-Dihydroxy-3-methylbutanoate + NADP+ <=> (S)-2-Acetolactate + NADPH + H+ (R04439, EC 1.1.1.86). Catalysed by ketol-acid reductoisomerase: CJD39_10485.
4. (R)-2,3-Dihydroxy-3-methylbutanoate <=> 3-Methyl-2-oxobutanoic acid. (R)-2,3-Dihydroxy-3-methylbutanoate <=> 3-Methyl-2-oxobutanoic acid + H2O (R04441, EC 4.2.1.9). Catalysed by dihydroxy-acid dehydratase: CJD39_00225.
5. 3-Methyl-2-oxobutanoic acid <=> L-Valine. L-Valine + 2-Oxoglutarate <=> 3-Methyl-2-oxobutanoic acid + L-Glutamate (R01214, EC 2.6.1.42). Catalysed by branched-chain amino acid aminotransferase: CJD39_04975.
6. New starting compound: 2-Oxobutanoate <=> (S)-2-Aceto-2-hydroxybutanoate. Pyruvate + 2-Oxobutanoate <=> (S)-2-Aceto-2-hydroxybutanoate + CO2 (R08648, EC 2.2.1.6). Catalysed by acetolactate synthase I/II/III large subunit: CJD39_00200, CJD39_03270; acetolactate synthase I/III small subunit: CJD39_03265; acetolactate synthase II small subunit: CJD39_00205.
7. (S)-2-Aceto-2-hydroxybutanoate <=> (R)-3-Hydroxy-3-methyl-2-oxopentanoate (R05069, EC 1.1.1.86). Catalysed by ketol-acid reductoisomerase: CJD39_10485.
8. (R)-3-Hydroxy-3-methyl-2-oxopentanoate <=> (R)-2,3-Dihydroxy-3-methylpentanoate. (R)-2,3-Dihydroxy-3-methylpentanoate + NADP+ <=> (R)-3-Hydroxy-3-methyl-2-oxopentanoate + NADPH + H+ (R05068, EC 1.1.1.86). Catalysed by ketol-acid reductoisomerase: CJD39_10485.
9. (R)-2,3-Dihydroxy-3-methylpentanoate <=> (S)-3-Methyl-2-oxopentanoic acid. (R)-2,3-Dihydroxy-3-methylpentanoate <=> (S)-3-Methyl-2-oxopentanoic acid + H2O (R05070, EC 4.2.1.9). Catalysed by dihydroxy-acid dehydratase: CJD39_00225.
10. (S)-3-Methyl-2-oxopentanoic acid <=> L-Isoleucine. L-Isoleucine + 2-Oxoglutarate <=> (S)-3-Methyl-2-oxopentanoic acid + L-Glutamate (R02199, EC 2.6.1.42). Catalysed by branched-chain amino acid aminotransferase: CJD39_04975.

## Heme biosynthesis, plants and bacteria, glutamate => heme (module M00121, complete in this genome)
1. L-Glutamate <=> L-Glutamyl-tRNA(Glu). tRNA(Glu) + L-Glutamate + ATP <=> L-Glutamyl-tRNA(Glu) + Diphosphate + AMP (R05578, EC 6.1.1.17). Catalysed by glutamyl-tRNA synthetase: CJD39_07470.
2. L-Glutamyl-tRNA(Glu) <=> (S)-4-Amino-5-oxopentanoate. L-Glutamyl-tRNA(Glu) + NADPH + H+ <=> (S)-4-Amino-5-oxopentanoate + tRNA(Glu) + NADP+ (R04109, EC 1.2.1.70). Catalysed by glutamyl-tRNA reductase: CJD39_01865.
3. (S)-4-Amino-5-oxopentanoate <=> 5-Aminolevulinate. 5-Aminolevulinate <=> (S)-4-Amino-5-oxopentanoate (R02272, EC 5.4.3.8). Catalysed by glutamate-1-semialdehyde 2,1-aminomutase: hemL (CJD39_10750).
4. 5-Aminolevulinate <=> Porphobilinogen. 2 5-Aminolevulinate <=> Porphobilinogen + 2 H2O (R00036, EC 4.2.1.24). Catalysed by porphobilinogen synthase: CJD39_07685.
5. Porphobilinogen <=> Hydroxymethylbilane. 4 Porphobilinogen + H2O <=> Hydroxymethylbilane + 4 Ammonia (R00084, EC 2.5.1.61). Catalysed by hydroxymethylbilane synthase: CJD39_01485.
6. Hydroxymethylbilane <=> Uroporphyrinogen III. Hydroxymethylbilane <=> Uroporphyrinogen III + H2O (R03165, EC 4.2.1.75). Catalysed by uroporphyrinogen-III synthase: CJD39_01490.
7. Uroporphyrinogen III <=> Coproporphyrinogen III. Uroporphyrinogen III <=> Coproporphyrinogen III + 4 CO2 (R03197, EC 4.1.1.37). Catalysed by uroporphyrinogen decarboxylase: CJD39_06490.
8. Coproporphyrinogen III <=> Protoporphyrinogen IX. Coproporphyrinogen III + 2 S-Adenosyl-L-methionine <=> Protoporphyrinogen IX + 2 CO2 + 2 L-Methionine + 2 5'-Deoxyadenosine (R06895, EC 1.3.98.3). Catalysed by oxygen-independent coproporphyrinogen III oxidase: hemN (CJD39_01820).
9. Protoporphyrinogen IX <=> Protoporphyrin. Protoporphyrinogen IX + 3 Quinone <=> Protoporphyrin + 3 Hydroquinone (R09489, EC 1.3.5.3). Catalysed by menaquinone-dependent protoporphyrinogen oxidase: CJD39_10560.
10. Protoporphyrin <=> Heme. Protoporphyrin + Fe2+ <=> Heme + 2 H+ (R00310, EC 4.98.1.1). Catalysed by protoporphyrin/coproporphyrin ferrochelatase: CJD39_10430.

## Menaquinone biosynthesis, chorismate (+ polyprenyl-PP) => menaquinol (module M00116, complete in this genome)
1. Chorismate <=> Isochorismate (R01717, EC 5.4.4.2). Catalysed by menaquinone-specific isochorismate synthase: CJD39_00555.
2. Isochorismate <=> 2-Succinyl-5-enolpyruvyl-6-hydroxy-3-cyclohexene-1-carboxylate. Isochorismate + 2-Oxoglutarate <=> 2-Succinyl-5-enolpyruvyl-6-hydroxy-3-cyclohexene-1-carboxylate + CO2 (R08165, EC 2.2.1.9). Catalysed by 2-succinyl-5-enolpyruvyl-6-hydroxy-3-cyclohexene-1-carboxylate synthase: CJD39_10745.
3. 2-Succinyl-5-enolpyruvyl-6-hydroxy-3-cyclohexene-1-carboxylate <=> (1R,6R)-6-Hydroxy-2-succinylcyclohexa-2,4-diene-1-carboxylate. 2-Succinyl-5-enolpyruvyl-6-hydroxy-3-cyclohexene-1-carboxylate <=> (1R,6R)-6-Hydroxy-2-succinylcyclohexa-2,4-diene-1-carboxylate + Pyruvate (R08166, EC 4.2.99.20). Catalysed by 2-succinyl-6-hydroxy-2,4-cyclohexadiene-1-carboxylate synthase: CJD39_10740.
4. (1R,6R)-6-Hydroxy-2-succinylcyclohexa-2,4-diene-1-carboxylate <=> 2-Succinylbenzoate. 2-Succinylbenzoate + H2O <=> (1R,6R)-6-Hydroxy-2-succinylcyclohexa-2,4-diene-1-carboxylate (R04031, EC 4.2.1.113). Catalysed by o-succinylbenzoate synthase: CJD39_01990.
5. 2-Succinylbenzoate <=> 2-Succinylbenzoyl-CoA. ATP + 2-Succinylbenzoate + CoA <=> AMP + Diphosphate + 2-Succinylbenzoyl-CoA (R04030, EC 6.2.1.26). Catalysed by o-succinylbenzoate---CoA ligase: CJD39_03970.
6. 2-Succinylbenzoyl-CoA <=> 1,4-Dihydroxy-2-naphthoyl-CoA. 2-Succinylbenzoyl-CoA <=> 1,4-Dihydroxy-2-naphthoyl-CoA + H2O (R07263, EC 4.1.3.36). Catalysed by naphthoate synthase: CJD39_10295.
7. 1,4-Dihydroxy-2-naphthoyl-CoA <=> 1,4-Dihydroxy-2-naphthoate. 1,4-Dihydroxy-2-naphthoyl-CoA + H2O <=> 1,4-Dihydroxy-2-naphthoate + CoA (R07262, EC 3.1.2.28). Catalysed by 1,4-dihydroxy-2-naphthoyl-CoA hydrolase: CJD39_08450.
8. 1,4-Dihydroxy-2-naphthoate + all-trans-Polyprenyl diphosphate <=> Demethylmenaquinol. all-trans-Polyprenyl diphosphate + 1,4-Dihydroxy-2-naphthoate <=> Demethylmenaquinol + Diphosphate + CO2 (R10757, EC 2.5.1.74). Catalysed by 1,4-dihydroxy-2-naphthoate polyprenyltransferase: CJD39_11215.
9. Demethylmenaquinol <=> Menaquinol. Demethylmenaquinol + S-Adenosyl-L-methionine <=> Menaquinol + S-Adenosyl-L-homocysteine (R09736, EC 2.1.1.163). Catalysed by demethylmenaquinone methyltransferase / 2-methoxy-6-polyprenyl-1,4-benzoquinol methylase: CJD39_10570.

## Ubiquinone biosynthesis, prokaryotes, chorismate (+ polyprenyl-PP) => ubiquinol (module M00117, complete in this genome)
1. Chorismate <=> 4-Hydroxybenzoate. 4-Hydroxybenzoate + Pyruvate <=> Chorismate (R01302, EC 4.1.3.40). Catalysed by chorismate lyase: CJD39_10065.
2. 4-Hydroxybenzoate + all-trans-Polyprenyl diphosphate <=> 4-Hydroxy-3-polyprenylbenzoate. all-trans-Polyprenyl diphosphate + 4-Hydroxybenzoate <=> 4-Hydroxy-3-polyprenylbenzoate + Diphosphate (R05000, EC 2.5.1.39). Catalysed by 4-hydroxybenzoate polyprenyltransferase: ubiA (CJD39_04605).
3. 4-Hydroxy-3-polyprenylbenzoate <=> 2-Polyprenylphenol. 2-Polyprenylphenol + CO2 <=> 4-Hydroxy-3-polyprenylbenzoate (R04985, EC 4.1.1.98). Catalysed by 4-hydroxy-3-polyprenylbenzoate decarboxylase: CJD39_07025; flavin prenyltransferase: CJD39_04280.
4. 2-Polyprenylphenol <=> 2-Polyprenyl-6-hydroxyphenol. 2-Polyprenylphenol + NADPH + H+ + Oxygen <=> 2-Polyprenyl-6-hydroxyphenol + NADP+ + H2O (R08768, EC 1.14.13.240). Catalysed by 2-polyprenylphenol 6-hydroxylase: CJD39_01800.
5. 2-Polyprenyl-6-hydroxyphenol <=> 2-Polyprenyl-6-methoxyphenol. 2-Polyprenyl-6-hydroxyphenol + S-Adenosyl-L-methionine <=> 2-Polyprenyl-6-methoxyphenol + S-Adenosyl-L-homocysteine (R08769, EC 2.1.1.222). Catalysed by 2-polyprenyl-6-hydroxyphenyl methylase / 3-demethylubiquinone-9 3-methyltransferase: CJD39_02205.
6. 2-Polyprenyl-6-methoxyphenol <=> 2-Methoxy-6-all-trans-polyprenyl-1,4-benzoquinol. Reaction R12658.
7. 2-Methoxy-6-all-trans-polyprenyl-1,4-benzoquinol <=> 5-Methoxy-2-methyl-3-(all-trans-polyprenyl)benzene-1,4-diol. S-Adenosyl-L-methionine + 2-Methoxy-6-all-trans-polyprenyl-1,4-benzoquinol <=> S-Adenosyl-L-homocysteine + 5-Methoxy-2-methyl-3-(all-trans-polyprenyl)benzene-1,4-diol (R09737, EC 2.1.1.201). Catalysed by demethylmenaquinone methyltransferase / 2-methoxy-6-polyprenyl-1,4-benzoquinol methylase: CJD39_10570.
8. 5-Methoxy-2-methyl-3-(all-trans-polyprenyl)benzene-1,4-diol <=> 3-Demethylubiquinol. 5-Methoxy-2-methyl-3-(all-trans-polyprenyl)benzene-1,4-diol + Reduced acceptor + Oxygen <=> 3-Demethylubiquinol + Acceptor + H2O (R12067, EC 1.14.99.60). Catalysed by 3-demethoxyubiquinol 3-hydroxylase: ubiF (CJD39_09810).
9. 3-Demethylubiquinol <=> Ubiquinol. S-Adenosyl-L-methionine + 3-Demethylubiquinol <=> S-Adenosyl-L-homocysteine + Ubiquinol (R12657, EC 2.1.1.64). Catalysed by 2-polyprenyl-6-hydroxyphenyl methylase / 3-demethylubiquinone-9 3-methyltransferase: CJD39_02205.

## Shikimate pathway, phosphoenolpyruvate + erythrose-4P => chorismate (module M00022, complete in this genome)
1. Phosphoenolpyruvate + D-Erythrose 4-phosphate <=> 2-Dehydro-3-deoxy-D-arabino-heptonate 7-phosphate. Phosphoenolpyruvate + D-Erythrose 4-phosphate + H2O <=> 2-Dehydro-3-deoxy-D-arabino-heptonate 7-phosphate + Orthophosphate (R01826, EC 2.5.1.54). Catalysed by 3-deoxy-7-phosphoheptulonate synthase: CJD39_04235, CJD39_04640.
2. 2-Dehydro-3-deoxy-D-arabino-heptonate 7-phosphate <=> 3-Dehydroquinate. 2-Dehydro-3-deoxy-D-arabino-heptonate 7-phosphate <=> 3-Dehydroquinate + Orthophosphate (R03083, EC 4.2.3.4). Catalysed by 3-dehydroquinate synthase: CJD39_06095.
3. 3-Dehydroquinate <=> 3-Dehydroshikimate. 3-Dehydroquinate <=> 3-Dehydroshikimate + H2O (R03084, EC 4.2.1.10). Catalysed by 3-dehydroquinate dehydratase II: aroQ (CJD39_10450).
4. 3-Dehydroshikimate <=> Shikimate. Shikimate + NADP+ <=> 3-Dehydroshikimate + NADPH + H+ (R02413, EC 1.1.1.25). Catalysed by shikimate dehydrogenase: CJD39_06950, CJD39_09610.
5. Shikimate <=> Shikimate 3-phosphate. ATP + Shikimate <=> ADP + Shikimate 3-phosphate (R02412, EC 2.7.1.71). Catalysed by shikimate kinase: CJD39_06100.
6. Shikimate 3-phosphate <=> 5-O-(1-Carboxyvinyl)-3-phosphoshikimate. Phosphoenolpyruvate + Shikimate 3-phosphate <=> Orthophosphate + 5-O-(1-Carboxyvinyl)-3-phosphoshikimate (R03460, EC 2.5.1.19). Catalysed by 3-phosphoshikimate 1-carboxyvinyltransferase: aroA (CJD39_03255).
7. 5-O-(1-Carboxyvinyl)-3-phosphoshikimate <=> Chorismate. 5-O-(1-Carboxyvinyl)-3-phosphoshikimate <=> Chorismate + Orthophosphate (R01714, EC 4.2.3.5). Catalysed by chorismate synthase: CJD39_03960.

## Tryptophan biosynthesis, chorismate => tryptophan (module M00023, complete in this genome)
1. Chorismate <=> Anthranilate. Chorismate + Ammonia <=> Anthranilate + Pyruvate + H2O (R00985, EC 4.1.3.27). Catalysed by anthranilate synthase component I: CJD39_07085; anthranilate synthase component II: CJD39_07080. Alternatively: Chorismate + L-Glutamine <=> Anthranilate + Pyruvate + L-Glutamate (R00986, EC 4.1.3.27). Catalysed by anthranilate synthase component I: CJD39_07085; anthranilate synthase component II: CJD39_07080.
2. Anthranilate <=> N-(5-Phospho-D-ribosyl)anthranilate. N-(5-Phospho-D-ribosyl)anthranilate + Diphosphate <=> Anthranilate + 5-Phospho-alpha-D-ribose 1-diphosphate (R01073, EC 2.4.2.18). Catalysed by anthranilate phosphoribosyltransferase: trpD (CJD39_07075).
3. N-(5-Phospho-D-ribosyl)anthranilate <=> 1-(2-Carboxyphenylamino)-1-deoxy-D-ribulose 5-phosphate (R03509, EC 5.3.1.24). Catalysed by indole-3-glycerol phosphate synthase / phosphoribosylanthranilate isomerase: CJD39_05495.
4. 1-(2-Carboxyphenylamino)-1-deoxy-D-ribulose 5-phosphate <=> Indoleglycerol phosphate. 1-(2-Carboxyphenylamino)-1-deoxy-D-ribulose 5-phosphate <=> Indoleglycerol phosphate + CO2 + H2O (R03508, EC 4.1.1.48). Catalysed by indole-3-glycerol phosphate synthase / phosphoribosylanthranilate isomerase: CJD39_05495.
5. Indoleglycerol phosphate <=> L-Tryptophan. L-Serine + Indoleglycerol phosphate <=> L-Tryptophan + D-Glyceraldehyde 3-phosphate + H2O (R02722, EC 4.2.1.20). Catalysed by tryptophan synthase alpha chain: CJD39_05410; tryptophan synthase beta chain: trpB (CJD39_05415).

## Threonine biosynthesis, aspartate => homoserine => threonine (module M00018, complete in this genome)
1. L-Aspartate <=> 4-Phospho-L-aspartate. ATP + L-Aspartate <=> ADP + 4-Phospho-L-aspartate (R00480, EC 2.7.2.4). Catalysed by aspartate kinase: CJD39_02755; bifunctional aspartokinase / homoserine dehydrogenase 1: CJD39_01835.
2. 4-Phospho-L-aspartate <=> L-Aspartate 4-semialdehyde. L-Aspartate 4-semialdehyde + Orthophosphate + NADP+ <=> 4-Phospho-L-aspartate + NADPH + H+ (R02291, EC 1.2.1.11). Catalysed by aspartate-semialdehyde dehydrogenase: asd (CJD39_10875).
3. L-Aspartate 4-semialdehyde <=> L-Homoserine. L-Homoserine + NAD+ <=> L-Aspartate 4-semialdehyde + NADH + H+ (R01773, EC 1.1.1.3). Catalysed by bifunctional aspartokinase / homoserine dehydrogenase 1: CJD39_01835. Alternatively: L-Homoserine + NADP+ <=> L-Aspartate 4-semialdehyde + NADPH + H+ (R01775, EC 1.1.1.3). Catalysed by bifunctional aspartokinase / homoserine dehydrogenase 1: CJD39_01835.
4. L-Homoserine <=> O-Phospho-L-homoserine. ATP + L-Homoserine <=> ADP + O-Phospho-L-homoserine (R01771, EC 2.7.1.39). Catalysed by homoserine kinase: CJD39_01830.
5. O-Phospho-L-homoserine <=> L-Threonine. O-Phospho-L-homoserine + H2O <=> L-Threonine + Orthophosphate (R01466, EC 4.2.3.1). Catalysed by threonine synthase: CJD39_08150.

## Leucine biosynthesis, 2-oxoisovalerate => 2-oxoisocaproate (module M00432, complete in this genome)
1. 3-Methyl-2-oxobutanoic acid + Acetyl-CoA <=> alpha-Isopropylmalate. alpha-Isopropylmalate + CoA <=> Acetyl-CoA + 3-Methyl-2-oxobutanoic acid + H2O (R01213, EC 2.3.3.13). Catalysed by 2-isopropylmalate synthase: CJD39_07110.
2. alpha-Isopropylmalate <=> (2R,3S)-3-Isopropylmalate. alpha-Isopropylmalate <=> 2-Isopropylmaleate + H2O (R03968, EC 4.2.1.33). Catalysed by 3-isopropylmalate/(R)-2-methylmalate dehydratase large subunit: leuC (CJD39_04315); 3-isopropylmalate/(R)-2-methylmalate dehydratase small subunit: leuD (CJD39_04320). Then: (2R,3S)-3-Isopropylmalate <=> 2-Isopropylmaleate + H2O (R04001, EC 4.2.1.33). Catalysed by 3-isopropylmalate/(R)-2-methylmalate dehydratase large subunit: leuC; 3-isopropylmalate/(R)-2-methylmalate dehydratase small subunit: leuD.
3. (2R,3S)-3-Isopropylmalate => 4-Methyl-2-oxopentanoate. (2R,3S)-3-Isopropylmalate + NAD+ <=> (2S)-2-Isopropyl-3-oxosuccinate + NADH + H+ (R04426, EC 1.1.1.85). Catalysed by 3-isopropylmalate dehydrogenase: leuB (CJD39_02195). Then: 4-Methyl-2-oxopentanoate + CO2 <=> (2S)-2-Isopropyl-3-oxosuccinate (R01652). Non-enzymatic.

## dTDP-L-Rha biosynthesis, Glc-1P => dTDP-L-Rha (module M00793, complete in this genome)
1. D-Glucose 1-phosphate <=> dTDP-glucose. dTTP + D-Glucose 1-phosphate <=> Diphosphate + dTDP-glucose (R02328, EC 2.7.7.24). Catalysed by glucose-1-phosphate thymidylyltransferase: rfbA (CJD39_11230).
2. dTDP-glucose <=> dTDP-4-oxo-6-deoxy-D-glucose. dTDP-glucose <=> dTDP-4-oxo-6-deoxy-D-glucose + H2O (R06513, EC 4.2.1.46). Catalysed by dTDP-glucose 4,6-dehydratase: CJD39_11225.
3. dTDP-4-oxo-6-deoxy-D-glucose <=> dTDP-4-dehydro-beta-L-rhamnose (R06514, EC 5.1.3.13). Catalysed by dTDP-4-dehydrorhamnose 3,5-epimerase: rfbC (CJD39_11245).
4. dTDP-4-dehydro-beta-L-rhamnose <=> dTDP-L-rhamnose. dTDP-L-rhamnose + NADP+ <=> dTDP-4-dehydro-beta-L-rhamnose + NADPH + H+ (R02777, EC 1.1.1.133). Catalysed by dTDP-4-dehydrorhamnose reductase: rfbD (CJD39_11235).

## Cysteine biosynthesis, serine => cysteine (module M00021, complete in this genome)
1. L-Serine <=> O-Acetyl-L-serine. L-Serine + Acetyl-CoA <=> O-Acetyl-L-serine + CoA (R00586, EC 2.3.1.30). Catalysed by serine O-acetyltransferase: CJD39_07760.
2. O-Acetyl-L-serine + Hydrogen sulfide <=> L-Cysteine. O-Acetyl-L-serine + Hydrogen sulfide <=> L-Cysteine + Acetate (R00897, EC 2.5.1.47). Catalysed by cysteine synthase: cysK (CJD39_10550).

## Riboflavin biosynthesis, plants and bacteria, GTP => riboflavin/FMN/FAD (module M00125, partly present)
1. GTP <=> 2,5-Diamino-6-(5-phospho-D-ribosylamino)pyrimidin-4(3H)-one. GTP + 4 H2O <=> Formate + 2,5-Diamino-6-(5-phospho-D-ribosylamino)pyrimidin-4(3H)-one + 2 Orthophosphate (R00425, EC 3.5.4.25). Catalysed by 3,4-dihydroxy 2-butanone 4-phosphate synthase / GTP cyclohydrolase II: CJD39_00265.
2. 2,5-Diamino-6-(5-phospho-D-ribosylamino)pyrimidin-4(3H)-one <=> 5-Amino-6-(5'-phosphoribosylamino)uracil. 2,5-Diamino-6-(5-phospho-D-ribosylamino)pyrimidin-4(3H)-one + H2O <=> 5-Amino-6-(5'-phosphoribosylamino)uracil + Ammonia (R03459, EC 3.5.4.26). Catalysed by diaminohydroxyphosphoribosylaminopyrimidine deaminase / 5-amino-6-(5-phosphoribosylamino)uracil reductase: ribD (CJD39_00275).
3. 5-Amino-6-(5'-phosphoribosylamino)uracil <=> 5-Amino-6-(5'-phospho-D-ribitylamino)uracil. 5-Amino-6-(5'-phospho-D-ribitylamino)uracil + NADP+ <=> 5-Amino-6-(5'-phosphoribosylamino)uracil + NADPH + H+ (R03458, EC 1.1.1.193). Catalysed by diaminohydroxyphosphoribosylaminopyrimidine deaminase / 5-amino-6-(5-phosphoribosylamino)uracil reductase: ribD.
4. 5-Amino-6-(5'-phospho-D-ribitylamino)uracil <=> 5-Amino-6-(1-D-ribitylamino)uracil. Reaction R07280.
5. New starting compound: D-Ribulose 5-phosphate <=> L-3,4-Dihydroxybutan-2-one 4-phosphate. D-Ribulose 5-phosphate <=> L-3,4-Dihydroxybutan-2-one 4-phosphate + Formate (R07281, EC 4.1.99.12). Catalysed by 3,4-dihydroxy 2-butanone 4-phosphate synthase / GTP cyclohydrolase II: CJD39_00265.
6. 5-Amino-6-(1-D-ribitylamino)uracil + L-3,4-Dihydroxybutan-2-one 4-phosphate <=> 6,7-Dimethyl-8-(D-ribityl)lumazine. 5-Amino-6-(1-D-ribitylamino)uracil + L-3,4-Dihydroxybutan-2-one 4-phosphate <=> 6,7-Dimethyl-8-(D-ribityl)lumazine + 2 H2O + Orthophosphate (R04457, EC 2.5.1.78). Catalysed by 6,7-dimethyl-8-ribityllumazine synthase: CJD39_00260.
7. 6,7-Dimethyl-8-(D-ribityl)lumazine <=> Riboflavin. 2 6,7-Dimethyl-8-(D-ribityl)lumazine <=> Riboflavin + 5-Amino-6-(1-D-ribitylamino)uracil (R00066, EC 2.5.1.9). Catalysed by riboflavin synthase: CJD39_00270.
8. Riboflavin <=> FMN. ATP + Riboflavin <=> ADP + FMN (R00549, EC 2.7.1.26). Catalysed by riboflavin kinase / FMN adenylyltransferase: ribF (CJD39_11090).
9. FMN <=> FAD. ATP + FMN <=> Diphosphate + FAD (R00161, EC 2.7.7.2). Catalysed by riboflavin kinase / FMN adenylyltransferase: ribF.

## C5 isoprenoid biosynthesis, non-mevalonate pathway (module M00096, partly present)
1. D-Glyceraldehyde 3-phosphate + Pyruvate <=> 1-Deoxy-D-xylulose 5-phosphate. Pyruvate + D-Glyceraldehyde 3-phosphate <=> 1-Deoxy-D-xylulose 5-phosphate + CO2 (R05636, EC 2.2.1.7). Catalysed by 1-deoxy-D-xylulose-5-phosphate synthase: CJD39_04865.
2. 1-Deoxy-D-xylulose 5-phosphate <=> 2-C-Methyl-D-erythritol 4-phosphate. 2-C-Methyl-D-erythritol 4-phosphate + NADP+ <=> 1-Deoxy-D-xylulose 5-phosphate + NADPH + H+ (R05688, EC 1.1.1.267). Catalysed by 1-deoxy-D-xylulose-5-phosphate reductoisomerase: CJD39_01845.
3. 2-C-Methyl-D-erythritol 4-phosphate <=> 4-(Cytidine 5'-diphospho)-2-C-methyl-D-erythritol. 2-C-Methyl-D-erythritol 4-phosphate + CTP <=> 4-(Cytidine 5'-diphospho)-2-C-methyl-D-erythritol + Diphosphate (R05633, EC 2.7.7.60). Catalysed by 2-C-methyl-D-erythritol 4-phosphate cytidylyltransferase: CJD39_02440.
4. 4-(Cytidine 5'-diphospho)-2-C-methyl-D-erythritol <=> 2-Phospho-4-(cytidine 5'-diphospho)-2-C-methyl-D-erythritol. 4-(Cytidine 5'-diphospho)-2-C-methyl-D-erythritol + ATP <=> 2-Phospho-4-(cytidine 5'-diphospho)-2-C-methyl-D-erythritol + ADP (R05634, EC 2.7.1.148). Catalysed by 4-diphosphocytidyl-2-C-methyl-D-erythritol kinase: CJD39_02380.
5. 2-Phospho-4-(cytidine 5'-diphospho)-2-C-methyl-D-erythritol <=> 2-C-Methyl-D-erythritol 2,4-cyclodiphosphate. 2-Phospho-4-(cytidine 5'-diphospho)-2-C-methyl-D-erythritol <=> 2-C-Methyl-D-erythritol 2,4-cyclodiphosphate + CMP (R05637, EC 4.6.1.12). Catalysed by 2-C-methyl-D-erythritol 2,4-cyclodiphosphate synthase: CJD39_02435.
6. 2-C-Methyl-D-erythritol 2,4-cyclodiphosphate <=> 1-Hydroxy-2-methyl-2-butenyl 4-diphosphate. 2-C-Methyl-D-erythritol 2,4-cyclodiphosphate + 2 Reduced ferredoxin <=> 1-Hydroxy-2-methyl-2-butenyl 4-diphosphate + H2O + 2 Oxidized ferredoxin (R08689, EC 1.17.7.1). Catalysed by (E)-4-hydroxy-3-methylbut-2-enyl-diphosphate synthase: CJD39_05940. Alternatively: 1-Hydroxy-2-methyl-2-butenyl 4-diphosphate + H2O + Oxidized flavodoxin <=> 2-C-Methyl-D-erythritol 2,4-cyclodiphosphate + Reduced flavodoxin (R10859, EC 1.17.7.3). Catalysed by (E)-4-hydroxy-3-methylbut-2-enyl-diphosphate synthase: CJD39_05940.
7. 1-Hydroxy-2-methyl-2-butenyl 4-diphosphate <=> Isopentenyl diphosphate. 1-Hydroxy-2-methyl-2-butenyl 4-diphosphate + 2 Reduced ferredoxin + 2 H+ <=> Isopentenyl diphosphate + 2 Oxidized ferredoxin + H2O (R05884, EC 1.17.7.4). Catalysed by 4-hydroxy-3-methylbut-2-en-1-yl diphosphate reductase: CJD39_08565.
8. Isopentenyl diphosphate <=> Dimethylallyl diphosphate. Reaction R01123.

## Lysine biosynthesis, DAP aminotransferase pathway, aspartate => lysine (module M00527, partly present)
1. L-Aspartate <=> 4-Phospho-L-aspartate. Reaction R00480 (CJD39_02755, CJD39_01835), as in step 1 of module M00018.
2. 4-Phospho-L-aspartate <=> L-Aspartate 4-semialdehyde. Reaction R02291 (asd), as in step 2 of module M00018.
3. L-Aspartate 4-semialdehyde <=> (2S,4S)-4-Hydroxy-2,3,4,5-tetrahydrodipicolinate. L-Aspartate 4-semialdehyde + Pyruvate <=> (2S,4S)-4-Hydroxy-2,3,4,5-tetrahydrodipicolinate + H2O (R10147, EC 4.3.3.7). Catalysed by 4-hydroxy-tetrahydrodipicolinate synthase: CJD39_03885.
4. (2S,4S)-4-Hydroxy-2,3,4,5-tetrahydrodipicolinate <=> 2,3,4,5-Tetrahydrodipicolinate. 2,3,4,5-Tetrahydrodipicolinate + NAD+ + H2O <=> (2S,4S)-4-Hydroxy-2,3,4,5-tetrahydrodipicolinate + NADH + H+ (R04198, EC 1.17.1.8). Catalysed by 4-hydroxy-tetrahydrodipicolinate reductase: CJD39_02645. Alternatively: 2,3,4,5-Tetrahydrodipicolinate + NADP+ + H2O <=> (2S,4S)-4-Hydroxy-2,3,4,5-tetrahydrodipicolinate + NADPH + H+ (R04199, EC 1.17.1.8). Catalysed by 4-hydroxy-tetrahydrodipicolinate reductase: CJD39_02645.
5. 2,3,4,5-Tetrahydrodipicolinate <=> LL-2,6-Diaminoheptanedioate. Reaction R07613.
6. LL-2,6-Diaminoheptanedioate <=> meso-2,6-Diaminoheptanedioate (R02735, EC 5.1.1.7). Catalysed by diaminopimelate epimerase: CJD39_09345.
7. meso-2,6-Diaminoheptanedioate <=> L-Lysine. meso-2,6-Diaminoheptanedioate <=> L-Lysine + CO2 (R00451, EC 4.1.1.20). Catalysed by diaminopimelate decarboxylase: lysA (CJD39_09285).

## Ornithine-ammonia cycle (module M00978, partly present)
1. Ammonia <=> L-Glutamine. ATP + L-Glutamate + Ammonia <=> ADP + Orthophosphate + L-Glutamine (R00253, EC 6.3.1.2). Catalysed by glutamine synthetase: glnA (CJD39_10170).
2. L-Glutamine <=> Carbamoyl phosphate. 2 ATP + L-Glutamine + HCO3- + H2O <=> 2 ADP + Orthophosphate + L-Glutamate + Carbamoyl phosphate (R00575, EC 6.3.5.5). Catalysed by carbamoyl-phosphate synthase large subunit: carB (CJD39_10995); carbamoyl-phosphate synthase small subunit: CJD39_11010.
3. Carbamoyl phosphate <=> L-Citrulline. Carbamoyl phosphate + L-Ornithine <=> Orthophosphate + L-Citrulline (R01398, EC 2.1.3.3). Catalysed by ornithine carbamoyltransferase: argF (CJD39_03730).
4. L-Citrulline <=> N-(L-Arginino)succinate. ATP + L-Citrulline + L-Aspartate <=> AMP + Diphosphate + N-(L-Arginino)succinate (R01954, EC 6.3.4.5). Catalysed by argininosuccinate synthase: CJD39_02105.
5. N-(L-Arginino)succinate <=> L-Arginine. N-(L-Arginino)succinate <=> Fumarate + L-Arginine (R01086, EC 4.3.2.1). Catalysed by argininosuccinate lyase: CJD39_06500.
6. L-Arginine <=> CO2 + Ammonia. Reaction R13308.

## Phenylalanine biosynthesis, chorismate => phenylpyruvate => phenylalanine (module M00024, partly present)
1. Chorismate <=> Prephenate (R01715, EC 5.4.99.5). Catalysed by chorismate mutase / prephenate dehydratase: CJD39_00350; chorismate mutase / prephenate dehydrogenase: CJD39_04635.
2. Prephenate <=> Phenylpyruvate. Prephenate <=> Phenylpyruvate + H2O + CO2 (R01373, EC 4.2.1.51). Catalysed by chorismate mutase / prephenate dehydratase: CJD39_00350.
3. Phenylpyruvate <=> L-Phenylalanine. L-Phenylalanine + 2-Oxoglutarate <=> Phenylpyruvate + L-Glutamate (R00694, EC 2.6.1.1, 2.6.1.9). Catalysed by aspartate aminotransferase: CJD39_03395; histidinol-phosphate aminotransferase: CJD39_04000.

## Trehalose biosynthesis, D-glucose-1P => trehalose (module M00565, partly present)
1. D-Glucose 1-phosphate <=> ADP-glucose. ATP + D-Glucose 1-phosphate <=> Diphosphate + ADP-glucose (R00948, EC 2.7.7.27). Catalysed by glucose-1-phosphate adenylyltransferase: glgC (CJD39_03220).
2. ADP-glucose <=> Amylose. ADP-glucose + Amylose <=> ADP + Amylose (R02421, EC 2.4.1.21). Catalysed by starch synthase: CJD39_03215.
3. Amylose <=> Starch (R02110, EC 2.4.1.18). Catalysed by 1,4-alpha-glucan branching enzyme: CJD39_03230.
4. Starch <=> Maltodextrin. Reaction R11261.
5. Maltodextrin <=> 1-alpha-D-[(1->4)-alpha-D-Glucosyl](n-1)-alpha-D-glucopyranoside. Reaction R01824.
6. 1-alpha-D-[(1->4)-alpha-D-Glucosyl](n-1)-alpha-D-glucopyranoside <=> alpha,alpha-Trehalose. Reaction R11256.

## C10-C20 isoprenoid biosynthesis, bacteria (module M00364, partly present)
1. Dimethylallyl diphosphate + Isopentenyl diphosphate <=> Geranyl diphosphate. Dimethylallyl diphosphate + Isopentenyl diphosphate <=> Diphosphate + Geranyl diphosphate (R01658, EC 2.5.1.1). Catalysed by farnesyl diphosphate synthase: CJD39_04110.
2. Geranyl diphosphate + Isopentenyl diphosphate <=> trans,trans-Farnesyl diphosphate. Geranyl diphosphate + Isopentenyl diphosphate <=> Diphosphate + trans,trans-Farnesyl diphosphate (R02003, EC 2.5.1.10). Catalysed by farnesyl diphosphate synthase: CJD39_04110.
3. trans,trans-Farnesyl diphosphate + Isopentenyl diphosphate <=> Geranylgeranyl diphosphate. Reaction R02061.

## Further reactions
- 3-Oxo-OPC8-CoA <=> OPC6-CoA. OPC6-CoA + Acetyl-CoA <=> CoA + 3-Oxo-OPC8-CoA (R07891, EC 2.3.1.16). Catalysed by acetyl-CoA acyltransferase: CJD39_04685.
- 3-Oxo-OPC6-CoA <=> OPC4-CoA. OPC4-CoA + Acetyl-CoA <=> CoA + 3-Oxo-OPC6-CoA (R07895, EC 2.3.1.16). Catalysed by acetyl-CoA acyltransferase: CJD39_04685.
- 3-Oxo-OPC4-CoA <=> (+)-7-Isojasmonic acid CoA. (+)-7-Isojasmonic acid CoA + Acetyl-CoA <=> CoA + 3-Oxo-OPC4-CoA (R07899, EC 2.3.1.16). Catalysed by acetyl-CoA acyltransferase: CJD39_04685.
- Acetyl-CoA <=> Acetoacetyl-CoA. 2 Acetyl-CoA <=> CoA + Acetoacetyl-CoA (R00238, EC 2.3.1.16). Catalysed by acetyl-CoA acyltransferase: CJD39_04685.
- trans-Anhydromevalonate 5-phosphate <=> Isopentenyl phosphate. trans-Anhydromevalonate 5-phosphate <=> Isopentenyl phosphate + CO2 (R12895, EC 4.1.1.126). Catalysed by flavin prenyltransferase: CJD39_04280.
- (5S,6S)-6-Amino-5-hydroxycyclohexa-1,3-diene-1-carboxylate <=> (1R,6S)-6-Amino-5-oxocyclohex-2-ene-1-carboxylate (R09707, EC 5.3.3.17). Catalysed by trans-2,3-dihydro-3-hydroxyanthranilate isomerase: CJD39_11005.
- 3-(Imidazol-4-yl)-2-oxopropyl phosphate <=> L-Histidinol phosphate. L-Histidinol phosphate + 2-Oxoglutarate <=> 3-(Imidazol-4-yl)-2-oxopropyl phosphate + L-Glutamate (R03243, EC 2.6.1.9). Catalysed by histidinol-phosphate aminotransferase: CJD39_04000.
- 2-Phosphoglycolate <=> Glycolate. 2-Phosphoglycolate + H2O <=> Glycolate + Orthophosphate (R01334, EC 3.1.3.18). Catalysed by phosphoglycolate phosphatase: CJD39_10630.
- Hydrogen peroxide <=> Oxygen. 2 Hydrogen peroxide <=> Oxygen + 2 H2O (R00009, EC 1.11.1.6). Catalysed by catalase: CJD39_00445.
- Glycine <=> L-Serine. 5,10-Methylenetetrahydrofolate + Glycine + H2O <=> Tetrahydrofolate + L-Serine (R00945, EC 2.1.2.1). Catalysed by glycine hydroxymethyltransferase: glyA (CJD39_03735).
- Hydroxypyruvate <=> D-Glycerate. D-Glycerate + NAD+ <=> Hydroxypyruvate + NADH + H+ (R01388, EC 1.1.1.29). Catalysed by glycerate dehydrogenase: CJD39_06455.
- Glycine <=> Ammonia. Glycine + Tetrahydrofolate + NAD+ <=> 5,10-Methylenetetrahydrofolate + Ammonia + CO2 + NADH + H+ (R01221, EC 1.4.1.27). Catalysed by dihydrolipoyl dehydrogenase: lpdA (CJD39_03390).
- D-Fructose 6-phosphate <=> D-Mannose 6-phosphate. D-Mannose 6-phosphate <=> D-Fructose 6-phosphate (R00772, EC 5.3.1.8). Catalysed by mannose-6-phosphate isomerase: manA (CJD39_10905).
- D-Mannose 6-phosphate <=> D-Mannose 1-phosphate (R01818, EC 5.4.2.8). Catalysed by phosphomannomutase: CJD39_03545, CJD39_09585.
- D-Mannose 1-phosphate <=> GDP-mannose. GTP + D-Mannose 1-phosphate <=> Diphosphate + GDP-mannose (R00885, EC 2.7.7.13). Catalysed by mannose-1-phosphate guanylyltransferase: CJD39_07360.
- Uroporphyrinogen III <=> Precorrin 2. 2 S-Adenosyl-L-methionine + Uroporphyrinogen III <=> 2 S-Adenosyl-L-homocysteine + Precorrin 2 (R03194, EC 2.1.1.107). Catalysed by uroporphyrin-III C-methyltransferase: CJD39_01495.
- Indoleglycerol phosphate <=> Indole. Indoleglycerol phosphate <=> Indole + D-Glyceraldehyde 3-phosphate (R02340, EC 4.2.1.20). Catalysed by tryptophan synthase alpha chain: CJD39_05410; tryptophan synthase beta chain: trpB.
- L-Methionine <=> S-Adenosyl-L-methionine. Orthophosphate + Diphosphate + S-Adenosyl-L-methionine <=> ATP + L-Methionine + H2O (R00177, EC 2.5.1.6). Catalysed by S-adenosylmethionine synthetase: metK (CJD39_02085).
- (S)-Malate <=> Oxaloacetate. (S)-Malate + NAD+ <=> Oxaloacetate + NADH + H+ (R00342, EC 1.1.1.37). Catalysed by malate dehydrogenase: CJD39_06015.
- L-Arogenate <=> L-Phenylalanine. L-Arogenate <=> L-Phenylalanine + H2O + CO2 (R00691, EC 4.2.1.51). Catalysed by chorismate mutase / prephenate dehydratase: CJD39_00350.
